Tyrosine metabolism in Lactobacillus taiwanensis
Subsystem of Lactobacillus taiwanensis strain 601b (Tjmoutinho/Lactobacillus), a genome-scale metabolic model of Lactobacillus taiwanensis. It holds 4 reactions and 5 genes.
The model file names no subsystems; reactions are grouped by the subsystem or pathway that their identifiers have in BiGG, VMH, KEGG or MetaCyc, so a group may be only a fragment of its pathway.

- H+ + L-Tyrosine → CO2 + Tyramine in the cytosol. L-tyrosine carboxy-lyase (tyramine-forming) (EC 4.1.1.25, 4.1.1.28), encoded by 508451_._9_._peg_._15.
- H+ + L-Dopa ⇌ CO2 + Dopamine in the cytosol. 3,4-Dihydroxy-L-phenylalanine carboxy-lyase (EC 4.1.1.25, 4.1.1.28), encoded by 508451_._9_._peg_._15.
- O2 + 2 p-hydroxyphenylpyruvate ⇌ 2 CO2 + 2 4-Hydroxyphenylacetate in the cytosol. 4-Hydroxyphenylpyruvate:oxygen oxidoreductase (decarboxylating) (EC 1.2.3.13), encoded by 508451_._9_._peg_._293.
- NAD + 3,4-Dihydroxyphenylethyleneglycol ⇌ NADH + H+ + 3,4-Dihydroxymandelaldehyde in the cytosol. 3,4-Dihydroxyphenylethyleneglycol:NAD+ oxidoreductase (EC 1.1.1.1), encoded by 508451_._9_._peg_._1886 or 508451_._9_._peg_._1916 or 508451_._9_._peg_._863.

Genes: 508451_._9_._peg_._15, 508451_._9_._peg_._293, 508451_._9_._peg_._1886, 508451_._9_._peg_._1916, 508451_._9_._peg_._863